AGORA2 Lactobacillus paracasei BD II: Cholesterol metabolism
Organism: Lactobacillus paracasei BD II
5 reactions and 6 genes.
Reactions are grouped by the subsystem they have in other AGORA2 strains.

1. Dimethylallyltranstransferase, EC 2.5.1.1
   Dimethylallyl diphosphate + Isopentenyl diphosphate → Geranyl diphosphate + Diphosphate  (cytoplasm)
   Genes: unknown gene and LCBD_RS08995 and unknown genes

2. Geranyltranstransferase, EC 2.5.1.10
   Geranyl diphosphate + Isopentenyl diphosphate → Farnesyl diphosphate + Diphosphate  (cytoplasm)
   Genes: (unknown gene and LCBD_RS08995 and unknown genes or LCBD_RS08995

3. Farnesyltranstransferase, EC 2.5.1.29
   Farnesyl diphosphate + Isopentenyl diphosphate → 2-trans,6-trans,10-trans-geranylgeranyl diphosphate(3-) + Diphosphate  (cytoplasm)
   Genes: LCBD_RS11400 or LCBD_RS12060 or LCBD_RS12055

4. Farnesyltranstransferase (Trans, Trans, Cis-Geranylgeranyl Diphosphate-Generating), EC 2.5.1.-
   Farnesyl diphosphate + Isopentenyl diphosphate → Diphosphate + trans,trans,cis-Geranylgeranyl diphosphate  (cytoplasm)
   Genes: LCBD_RS08725

5. Squalene epoxidase (nad[c])
   H+ + NADH + O2 + squalene → (S)-2,3-epoxysqualene + H2O + NAD+  (cytoplasm)
   Genes: WP_012491719.1